# Sulfur cycle - Tuanshanicoccus yangjingiae
KEGG pathway tya01320
Organism: Tuanshanicoccus yangjingiae (Prokaryotes > Bacteria > Bacilli > Tuanshanicoccus)
Genes are placed on KEGG's reference pathway by orthology. The organism may not use every step.
Only part of this genome's gene assignments is listed here.
Class: Pathway map

## Reactions
Hydrogen sulfide => L-Cysteine. O-Acetyl-L-serine + Hydrogen sulfide <=> L-Cysteine + Acetate (R00897, EC 2.5.1.47). Catalysed by cysteine synthase: cysK (JDW14_03420).

## Modules complete in this genome
Cysteine biosynthesis, serine => cysteine (M00021)
